# Benzoate degradation - Bacillus sp. DU-106
KEGG pathway bacd00362
Organism: Bacillus sp. DU-106 (Prokaryotes > Bacteria > Bacilli > Bacillus)
Derived from the reference map by orthology, which does not show that the pathway is active here.
Only part of this genome's gene assignments is listed here.
Class: Metabolism > Xenobiotics biodegradation and metabolism

## Reactions
- Catechol => 2-Hydroxymuconate semialdehyde. Catechol + Oxygen <=> 2-Hydroxymuconate semialdehyde (R00816, EC 1.13.11.2). Catalysed by catechol 2,3-dioxygenase: C3Y97_18400.
- 3-Sulfocatechol => 2-Hydroxymuconate. 3-Sulfocatechol + Oxygen + H2O <=> 2-Hydroxymuconate + Sulfite (R07795, EC 1.13.11.2). Catalysed by catechol 2,3-dioxygenase: C3Y97_18400.
